JX_bin_7_pep (JianfengLiu1/Biohydrogen_GEMs_iMeta): Valine, leucine, and isoleucine metabolism
Organism: an organism or community that the file does not name
16 reactions and 12 genes.
The model file names no subsystems; reactions are grouped by the subsystem or pathway that their identifiers have in BiGG, VMH, KEGG or MetaCyc, so a group may be only a fragment of its pathway.

1. 2-aceto-2-hydroxybutanoate synthase, EC 2.2.1.6
   2-Oxobutanoate + H+ + Pyruvate -> (S)-2-Aceto-2-hydroxybutanoate + CO2  (cytosol)
   Genes: JX_bin_7_GM000636 or JX_bin_7_GM001096 or (JX_bin_7_GM000636 and JX_bin_7_GM001096) or (JX_bin_7_GM001095 and JX_bin_7_GM001096)
   Rhea 27654, 27655; KEGG R08648; MetaNetX MNXR95260

2. Ketol-acid reductoisomerase (2-Acetolactate), EC 1.1.1.86
   (S)-2-Aceto-2-hydroxybutanoate + H+ + Nicotinamide adenine dinucleotide phosphate - reduced <-> (R)-2,3-Dihydroxy-3-methylpentanoate + Nicotinamide adenine dinucleotide phosphate  (cytosol)
   Genes: JX_bin_7_GM001097
   Rhea 13493, 13494; MetaNetX MNXR100902

3. Dihydroxy-acid dehydratase (2,3-dihydroxy-3-methylpentanoate), EC 4.2.1.9
   (R)-2,3-Dihydroxy-3-methylpentanoate -> (S)-3-Methyl-2-oxopentanoate + H2O  (cytosol)
   Genes: JX_bin_7_GM000635
   Rhea 27694, 27695; KEGG R05070; MetaNetX MNXR97359

4. Isoleucine transaminase, EC 2.6.1.42
   2-Oxoglutarate + L-Isoleucine <-> (S)-3-Methyl-2-oxopentanoate + L-Glutamate  (cytosol)
   Genes: JX_bin_7_GM000143
   Rhea 24801, 24802; KEGG R02199; MetaNetX MNXR96228

5. Leucine transaminase, EC 2.6.1.42, 2.6.1.6, 2.6.1.67
   2-Oxoglutarate + L-Leucine <-> 4-Methyl-2-oxopentanoate + L-Glutamate  (cytosol)
   Genes: JX_bin_7_GM000143
   Rhea 18321, 18322; KEGG R01090; MetaNetX MNXR96229

6. L leucine dehydrogenase, EC 1.4.1.9
   H2O + L-Leucine + Nicotinamide adenine dinucleotide <-> 4-Methyl-2-oxopentanoate + H+ + Nicotinamide adenine dinucleotide - reduced + Ammonium  (cytosol)
   Rhea 12220, 12221; KEGG R01088; MetaNetX MNXR101096

7. Valine transaminase, EC 2.6.1.42, 2.6.1.6
   2-Oxoglutarate + L-Valine <-> 3-Methyl-2-oxobutanoate + L-Glutamate  (cytosol)
   Genes: JX_bin_7_GM000143
   Rhea 24813, 24814; KEGG R01214; MetaNetX MNXR96230

8. 2-isopropylmalate synthase, EC 2.3.3.13
   3-Methyl-2-oxobutanoate + Acetyl-CoA + H2O -> 3-Carboxy-3-hydroxy-4-methylpentanoate + Coenzyme A + H+  (cytosol)
   Genes: JX_bin_7_GM001098 or JX_bin_7_GM001099
   Rhea 21524, 21525; KEGG R01213; MetaNetX MNXR100879

9. 2-isopropylmalate hydratase, EC 4.2.1.33
   2-Isopropylmaleate + H2O <-> 3-Carboxy-3-hydroxy-4-methylpentanoate  (cytosol)
   Genes: JX_bin_7_GM000633 and JX_bin_7_GM001100
   Rhea 16293, 16294; KEGG R03968; MetaNetX MNXR100826

10. Acetolactate synthase, EC 2.2.1.6
   H+ + 2 Pyruvate -> (S)-2-Acetolactate + CO2  (cytosol)
   Genes: JX_bin_7_GM000636 or JX_bin_7_GM001095 or JX_bin_7_GM001096 or (JX_bin_7_GM000636 and JX_bin_7_GM001096)
   Rhea 25249, 25250; KEGG R00226; MetaNetX MNXR95271

11. Ketol-acid reductoisomerase (2,3-dihydroxy-3-methylbutanoate), EC 1.1.1.383, 1.1.1.86
   (R)-2,3-Dihydroxy-3-methylbutanoate + Nicotinamide adenine dinucleotide phosphate <-> (S)-2-Acetolactate + H+ + Nicotinamide adenine dinucleotide phosphate - reduced  (cytosol)
   Genes: JX_bin_7_GM001097
   Rhea 22068, 22069; KEGG R04439; MetaNetX MNXR97523

12. Dihydroxy-acid dehydratase (2,3-dihydroxy-3-methylbutanoate), EC 4.2.1.9
   (R)-2,3-Dihydroxy-3-methylbutanoate -> 3-Methyl-2-oxobutanoate + H2O  (cytosol)
   Genes: JX_bin_7_GM000635
   Rhea 24809, 24810; KEGG R04441; MetaNetX MNXR97358

13. IBHH
   2 methylbutyraldehyde + Nicotinamide adenine dinucleotide - reduced <-> H+ + Isobutanol + Nicotinamide adenine dinucleotide  (cytosol)
   Genes: JX_bin_7_GM000491

14. 3-isopropylmalate dehydrogenase, EC 1.1.1.85
   3-Carboxy-2-hydroxy-4-methylpentanoate + Nicotinamide adenine dinucleotide -> 3-Carboxy-4-methyl-2-oxopentanoate + H+ + Nicotinamide adenine dinucleotide - reduced  (cytosol)
   Genes: JX_bin_7_GM000634
   Rhea 10892, 10893; KEGG R04426; MetaNetX MNXR100878

15. 2-Oxo-4-methyl-3-carboxypentanoate decarboxylation, EC 1.1.1.85
   3-Carboxy-4-methyl-2-oxopentanoate + H+ -> 4-Methyl-2-oxopentanoate + CO2  (cytosol)
   Genes: JX_bin_7_GM000634 (can also be spontaneous)
   Rhea 25078, 25079; KEGG R01652; MetaNetX MNXR102180

16. 3-isopropylmalate dehydratase, EC 4.2.1.33
   3-Carboxy-2-hydroxy-4-methylpentanoate <-> 2-Isopropylmaleate + H2O  (cytosol)
   Genes: JX_bin_7_GM000633 and JX_bin_7_GM001100
   Rhea 10676, 10677; KEGG R04001; MetaNetX MNXR100827

Genes: JX_bin_7_GM000636, JX_bin_7_GM001096, JX_bin_7_GM001095, JX_bin_7_GM000635, JX_bin_7_GM000491, JX_bin_7_GM000143, JX_bin_7_GM000634, JX_bin_7_GM000633, JX_bin_7_GM001100, JX_bin_7_GM001098, JX_bin_7_GM001099, JX_bin_7_GM001097